One subsystem of lactis_Fisetin (AndrasHartmann/OptPipe), a genome-scale metabolic model of Lactococcus lactis: 4 reactions and 4 genes.

1. cystathionine b lyase, EC 4.4.1.8
   L_Cystathionine + H2O -> L_Homocysteine + Ammonium + Pyruvate  (cytoplasm)
   Genes: llmg_1776

2. serine O acetyltransferase, EC 2.3.1.30
   Acetyl_CoA + L_Serine <-> O Acetyl L serine + Coenzyme_A  (cytoplasm)
   Genes: llmg_2042

3. cysteine synthase, EC 2.5.1.47, 2.5.1.65
   O Acetyl L serine + Hydrogen_sulfide -> Acetate + L_Cysteine + H  (cytoplasm)
   Genes: llmg_0508 or llmg_1775

4. Tryptophanase L cysteine, EC 4.4.1.1, 4.4.1.28, 4.4.1.8
   L_Cysteine + H2O -> Hydrogen_sulfide + Ammonium + Pyruvate  (cytoplasm)
   Genes: llmg_1776

Subsystem: Cysteine Metabolism